Butirosin and neomycin biosynthesis in Escherichia coli O6:K15:H31 (strain 536 / UPEC)
Subsystem of Path2Models BMID000000141839, a genome-scale metabolic model of Escherichia coli O6:K15:H31 (strain 536 / UPEC). It holds 3 reactions and 5 genes.
The model assigns no subsystems; reactions are grouped by the KEGG pathway of their KEGG reaction, so a group may be only a fragment of its pathway. Arrows are two-way because the pipeline did not curate directions.

1. ATP:D-glucose 6-phosphotransferase, EC 2.7.1.1, 2.7.1.2
   H(+) + beta-D-glucose 6-phosphate(2-) + ADP <=> ATP + D-glucopyranose  (intracellular)
   Genes: ECP_2414
   KEGG R00299

2. FMNH2:NADP+ oxidoreductase, EC 1.5.1.-, 1.5.1.29, 1.5.1.38, 1.5.1.39
   2 H(+) + flavin mononucleotide + NADPH <=> FMNH2 + NADP(+)  (intracellular)
   Genes: ECP_0949 or ECP_4057 or MetaCyc_GIY5_4089_MONOMER or MetaCyc_GIY5_954_MONOMER
   KEGG R05706

3. FMNH2:NAD+ oxidoreductase, EC 1.5.1.-, 1.5.1.29, 1.5.1.39, 1.5.1.41, 1.5.1.42
   2 H(+) + NADH(2-) + flavin mononucleotide <=> FMNH2 + NAD(+)  (intracellular)
   Genes: ECP_4057 or ECP_0949
   KEGG R05705

Genes: ECP_2414, ECP_0949, ECP_4057, MetaCyc_GIY5_4089_MONOMER, MetaCyc_GIY5_954_MONOMER